# Pyrimidine metabolism - Haloarcula hispanica ATCC 33960
KEGG pathway hhi00240
Organism: Haloarcula hispanica ATCC 33960 (Prokaryotes > Archaea > Methanobacteriota > Haloarcula)
Derived from the reference map by orthology, which does not show that the pathway is active here.
Class: Metabolism > Nucleotide metabolism

De novo pyrimidine biosynthesis, glutamine (+ PRPP) => UMP (module M00051, complete in this genome):
Step 1: L-Glutamine => Carbamoyl phosphate. 2 ATP + L-Glutamine + HCO3- + H2O <=> 2 ADP + Orthophosphate + L-Glutamate + Carbamoyl phosphate (R00575, EC 6.3.5.5). Catalysed by carbamoyl-phosphate synthase large subunit: carB (HAH_0599); carbamoyl-phosphate synthase small subunit: carA (HAH_0602).
Step 2: Carbamoyl phosphate => N-Carbamoyl-L-aspartate. Carbamoyl phosphate + L-Aspartate <=> Orthophosphate + N-Carbamoyl-L-aspartate (R01397, EC 2.1.3.2). Catalysed by aspartate carbamoyltransferase catalytic subunit: pyrB (HAH_1819); aspartate carbamoyltransferase regulatory subunit: pyrI (HAH_1818).
Step 3: N-Carbamoyl-L-aspartate <=> (S)-Dihydroorotate. (S)-Dihydroorotate + H2O <=> N-Carbamoyl-L-aspartate (R01993, EC 3.5.2.3). Catalysed by dihydroorotase: pyrC1 (HAH_2704).
Step 4: (S)-Dihydroorotate <=> Orotate. (S)-Dihydroorotate + Quinone <=> Orotate + Hydroquinone (R01868, EC 1.3.5.2). Catalysed by dihydroorotate dehydrogenase: pyrD (HAH_0229).
Step 5: Orotate + 5-Phospho-alpha-D-ribose 1-diphosphate <=> Orotidine 5'-phosphate. Orotidine 5'-phosphate + Diphosphate <=> Orotate + 5-Phospho-alpha-D-ribose 1-diphosphate (R01870, EC 2.4.2.10). Catalysed by orotate phosphoribosyltransferase: pyrE2 (HAH_2951), ort (HAH_3077).
Step 6: Orotidine 5'-phosphate => UMP. Orotidine 5'-phosphate <=> UMP + CO2 (R00965, EC 4.1.1.23). Catalysed by orotidine-5'-phosphate decarboxylase: pyrF (HAH_2085).

Pyrimidine ribonucleotide biosynthesis, UMP => UDP/UTP,CDP/CTP (module M00052, complete in this genome):
Step 1: UMP <=> UDP. ATP + UMP <=> ADP + UDP (R00158, EC 2.7.4.22). Catalysed by uridylate kinase: pyrH (HAH_0438).
Step 2: UDP <=> UTP. ATP + UDP <=> ADP + UTP (R00156, EC 2.7.4.6). Catalysed by nucleoside-diphosphate kinase: ndk (HAH_0861).
Step 3: UTP => CTP. ATP + UTP + Ammonia <=> ADP + Orthophosphate + CTP (R00571, EC 6.3.4.2). Catalysed by CTP synthase: pyrG (HAH_0694). Alternatively: ATP + UTP + L-Glutamine + H2O <=> ADP + Orthophosphate + CTP + L-Glutamate (R00573, EC 6.3.4.2). Catalysed by CTP synthase: pyrG.
Step 4: CTP <=> CDP. ATP + CDP <=> ADP + CTP (R00570, EC 2.7.4.6). Catalysed by nucleoside-diphosphate kinase: ndk.

Pyrimidine deoxyribonucleotide biosynthesis, UDP => dTTP (module M00938, partly present):
Step 1: UDP => dUDP. dUDP + Thioredoxin disulfide + H2O <=> Thioredoxin + UDP (R02018, EC 1.17.4.1). Catalysed by ribonucleoside-diphosphate reductase alpha chain: nrdA (HAH_2164).
Step 2: dUDP <=> dUTP. ATP + dUDP <=> ADP + dUTP (R02331, EC 2.7.4.6). Catalysed by nucleoside-diphosphate kinase: ndk.
Step 3: dUTP => dUMP. dUTP + H2O <=> dUMP + Diphosphate (R02100, EC 3.6.1.23). Catalysed by dUTP diphosphatase: dut (HAH_2641).
Step 4: dUMP => dTMP. 5,10-Methylenetetrahydrofolate + dUMP + NADPH + H+ <=> Tetrahydrofolate + dTMP + NADP+ (R06613, EC 2.1.1.148). Catalysed by thymidylate synthase (FAD): thyX (HAH_1727).
Step 5: dTMP => dTDP. ATP + dTMP <=> ADP + dTDP (R02094, EC 2.7.4.9). Catalysed by dTMP kinase: tdk (HAH_0525).
Step 6: dTDP <=> dTTP. ATP + dTDP <=> ADP + dTTP (R02093, EC 2.7.4.6). Catalysed by nucleoside-diphosphate kinase: ndk.

Deoxyribonucleotide biosynthesis, ADP/GDP/CDP/UDP => dATP/dGTP/dCTP/dUTP (module M00053, partly present):
Step 1: ADP => dADP. dADP + Thioredoxin disulfide + H2O <=> Thioredoxin + ADP (R02017, EC 1.17.4.1). Catalysed by ribonucleoside-diphosphate reductase alpha chain: nrdA.
Step 2: dADP => dATP. ATP + dADP <=> ADP + dATP (R01137, EC 2.7.4.6). Catalysed by nucleoside-diphosphate kinase: ndk.
Step 3: New starting compound: GDP => dGDP. dGDP + Thioredoxin disulfide + H2O <=> GDP + Thioredoxin (R02019, EC 1.17.4.1). Catalysed by ribonucleoside-diphosphate reductase alpha chain: nrdA.
Step 4: dGDP => dGTP. ATP + dGDP <=> ADP + dGTP (R01857, EC 2.7.4.6). Catalysed by nucleoside-diphosphate kinase: ndk.
Step 5: New starting compound: CDP => dCDP. dCDP + Thioredoxin disulfide + H2O <=> Thioredoxin + CDP (R02024, EC 1.17.4.1). Catalysed by ribonucleoside-diphosphate reductase alpha chain: nrdA.
Step 6: dCDP <=> dCTP. ATP + dCDP <=> ADP + dCTP (R02326, EC 2.7.4.6). Catalysed by nucleoside-diphosphate kinase: ndk.
Step 7: New starting compound: UDP => dUDP. Reaction R02018 (nrdA), as in step 1 of module M00938.
Step 8: dUDP <=> dUTP. Reaction R02331 (ndk), as in step 2 of module M00938.

Further reactions:
- 3-Ureidopropionate => beta-Alanine. 3-Ureidopropionate + H2O <=> beta-Alanine + CO2 + Ammonia (R00905, EC 3.5.1.6). Catalysed by beta-ureidopropionase / N-carbamoyl-L-amino-acid hydrolase: amaB (HAH_5305).
- (R)-3-Ureidoisobutyrate => (R)-3-Amino-2-methylpropanoate. (R)-3-Ureidoisobutyrate + H2O <=> (R)-3-Amino-2-methylpropanoate + CO2 + Ammonia (R04666, EC 3.5.1.6). Catalysed by beta-ureidopropionase / N-carbamoyl-L-amino-acid hydrolase: amaB.
- Uracil => UMP. UMP + Diphosphate <=> Uracil + 5-Phospho-alpha-D-ribose 1-diphosphate (R00966, EC 2.4.2.9). Catalysed by uracil phosphoribosyltransferase: upp (HAH_3001).
- UMP => Uridine. UMP + H2O <=> Uridine + Orthophosphate (R00963, EC 3.1.3.5). Catalysed by 5'-nucleotidase: cpdB3 (HAH_1024); 5'/3'-nucleotidase: surE (HAH_1127); 5'-nucleotidase / UDP-sugar diphosphatase: cpdB2 (HAH_0286).
- Uridine <=> Uracil. Uridine + Orthophosphate <=> Uracil + alpha-D-Ribose 1-phosphate (R01876, EC 2.4.2.3). Catalysed by uridine phosphorylase: udp2 (HAH_1186).
- dUMP => dUDP. ATP + dUMP <=> ADP + dUDP (R02098, EC 2.7.4.9). Catalysed by dTMP kinase: tdk.
- dUMP => Deoxyuridine. dUMP + H2O <=> Deoxyuridine + Orthophosphate (R02102, EC 3.1.3.5). Catalysed by 5'-nucleotidase: cpdB3; 5'/3'-nucleotidase: surE; 5'-nucleotidase / UDP-sugar diphosphatase: cpdB2.
- Deoxyuridine <=> Uracil. Deoxyuridine + Orthophosphate <=> Uracil + 2-Deoxy-D-ribose 1-phosphate (R02484, EC 2.4.2.3). Catalysed by uridine phosphorylase: udp2.
- dTMP => Thymidine. dTMP + H2O <=> Thymidine + Orthophosphate (R01569, EC 3.1.3.5). Catalysed by 5'-nucleotidase: cpdB3; 5'/3'-nucleotidase: surE; 5'-nucleotidase / UDP-sugar diphosphatase: cpdB2.
- CMP => Cytidine. CMP + H2O <=> Cytidine + Orthophosphate (R00511, EC 3.1.3.5). Catalysed by 5'-nucleotidase: cpdB3; 5'/3'-nucleotidase: surE; 5'-nucleotidase / UDP-sugar diphosphatase: cpdB2.
- CMP <=> CDP. ATP + CMP <=> ADP + CDP (R00512, EC 2.7.4.25). Catalysed by CMP/dCMP kinase: cmk (HAH_0584).
- dCMP => Deoxycytidine. dCMP + H2O <=> Deoxycytidine + Orthophosphate (R01664, EC 3.1.3.5). Catalysed by 5'-nucleotidase: cpdB3; 5'/3'-nucleotidase: surE; 5'-nucleotidase / UDP-sugar diphosphatase: cpdB2.
- dCMP <=> dCDP. ATP + dCMP <=> ADP + dCDP (R01665, EC 2.7.4.25). Catalysed by CMP/dCMP kinase: cmk.
- 2'-Deoxy-5-hydroxymethylcytidine-5'-diphosphate => 2'-Deoxy-5-hydroxymethylcytidine-5'-triphosphate. 2'-Deoxy-5-hydroxymethylcytidine-5'-diphosphate + ATP <=> 2'-Deoxy-5-hydroxymethylcytidine-5'-triphosphate + ADP (R00139, EC 2.7.4.6). Catalysed by nucleoside-diphosphate kinase: ndk.
- Deoxycytidine => Deoxyuridine. Deoxycytidine + H2O <=> Deoxyuridine + Ammonia (R02485, EC 3.5.4.5). Catalysed by cytidine deaminase: cdd (HAH_1187).
- dCTP => dUTP. dCTP + H2O <=> dUTP + Ammonia (R02325, EC 3.5.4.13). Catalysed by dCTP deaminase: dcd (HAH_2304).
- Cytidine => Uridine. Cytidine + H2O <=> Uridine + Ammonia (R01878, EC 3.5.4.5). Catalysed by cytidine deaminase: cdd.
- 3'-UMP => Uridine. 3'-UMP + H2O <=> Uridine + Orthophosphate (R01877, EC 3.1.3.6). Catalysed by 5'/3'-nucleotidase: surE.
- 3'-CMP => Cytidine. 3'-CMP + H2O <=> Cytidine + Orthophosphate (R02370, EC 3.1.3.6). Catalysed by 5'/3'-nucleotidase: surE.

Modules complete in this genome:
- De novo pyrimidine biosynthesis, glutamine (+ PRPP) => UMP (M00051)
- Pyrimidine ribonucleotide biosynthesis, UMP => UDP/UTP,CDP/CTP (M00052)
